Glycine and Serine Metabolism in an organism or community that the file does not name
Subsystem of GCF_019125695.1 (pascalaldo/bigg_models_data), a genome-scale metabolic model of an organism or community that the file does not name. It holds 11 reactions and 16 genes.
The model file names no subsystems; reactions are grouped by the subsystem or pathway that their identifiers have in BiGG, VMH, KEGG or MetaCyc, so a group may be only a fragment of its pathway.

1. 4-hydroxy-L-threonine aldolase
   4-Hydroxy-L-threonine <-> Glycolaldehyde + Glycine  (cytosol)

2. Alanine glyoxylate aminotransferase  irreversible, EC 2.6.1.44
   L-Alanine + Glyoxylate <-> Glycine + Pyruvate  (cytosol)
   Genes: CLOINNGCF_019125695_15355

3. Glycine hydroxymethyltransferase, reversible, EC 2.1.2.1
   L-Serine + 5,6,7,8-Tetrahydrofolate <-> Glycine + H2O + 5,10-Methylenetetrahydrofolate  (cytosol)
   Genes: CLOINNGCF_019125695_14105

4. D-serine dehydrogenase
   NADP+ + D-Serine <-> 2-Aminomalonate semialdehyde + H+ + NADPH  (cytosol)
   Genes: CLOINNGCF_019125695_11750

5. L-serine dehydrogenase, EC 1.1.1.276
   NADP+ + L-Serine <-> 2-Aminomalonate semialdehyde + H+ + NADPH  (cytosol)
   Genes: CLOINNGCF_019125695_11750

6. Glycerate kinase, EC 2.7.1.165, 2.7.1.31
   ATP + (R)-Glycerate -> D-Glycerate 2-phosphate + ADP + H+  (cytosol)
   Genes: CLOINNGCF_019125695_06710

7. Homoserine dehydrogenase  NADH   irreversible, EC 1.1.1.3
   L-Aspartate 4-semialdehyde + H+ + NADH -> L-Homoserine + NAD+  (cytosol)
   Genes: CLOINNGCF_019125695_01185

8. Phosphoglycerate dehydrogenase, EC 1.1.1.95
   3-Phospho-D-glycerate + NAD+ -> 3-Phosphohydroxypyruvate + H+ + NADH  (cytosol)
   Genes: CLOINNGCF_019125695_00525 or CLOINNGCF_019125695_12245 or CLOINNGCF_019125695_14540 or CLOINNGCF_019125695_16500 or CLOINNGCF_019125695_17610 or CLOINNGCF_019125695_20025

9. Phosphoserine transaminase, EC 2.6.1.52
   3-Phosphohydroxypyruvate + L-Glutamate -> 2-Oxoglutarate + O-Phospho-L-serine  (cytosol)
   Genes: CLOINNGCF_019125695_00530

10. Phosphoserine phosphatase (L-serine), EC 3.1.3.3
   H2O + O-Phospho-L-serine -> Phosphate + L-Serine  (cytosol)
   Genes: CLOINNGCF_019125695_18365

11. L-serine deaminase, EC 4.3.1.15, 4.3.1.17, 4.3.1.19
   L-Serine -> Ammonium + Pyruvate  (cytosol)
   Genes: CLOINNGCF_019125695_03270 or CLOINNGCF_019125695_06315 or CLOINNGCF_019125695_15205

Genes: CLOINNGCF_019125695_15355, CLOINNGCF_019125695_11750, CLOINNGCF_019125695_14105, CLOINNGCF_019125695_06710, CLOINNGCF_019125695_01185, CLOINNGCF_019125695_00525, CLOINNGCF_019125695_12245, CLOINNGCF_019125695_14540, CLOINNGCF_019125695_16500, CLOINNGCF_019125695_17610, CLOINNGCF_019125695_20025, CLOINNGCF_019125695_00530, CLOINNGCF_019125695_18365, CLOINNGCF_019125695_03270, CLOINNGCF_019125695_06315, CLOINNGCF_019125695_15205